Transport, periplasmatic in an organism or community that the file does not name
Subsystem of iSFV_1184 (pascalaldo/bigg_models_data), a genome-scale metabolic model of an organism or community that the file does not name. It holds 6 reactions and 1 gene.
The model file names no subsystems; reactions are grouped by the subsystem or pathway that their identifiers have in BiGG, VMH, KEGG or MetaCyc, so a group may be only a fragment of its pathway.

1. L-alanine reversible transport via proton symport (periplasm)
   L-Alanine [periplasm] + H+ [periplasm] ⇌ L-Alanine [cytosol] + H+ [cytosol]

2. L-aspartate transport in via proton symport (periplasm) reversible
   L-Aspartate [periplasm] + H+ [periplasm] ⇌ L-Aspartate [cytosol] + H+ [cytosol]

3. glycine reversible transport via proton symport (periplasm)
   Glycine [periplasm] + H+ [periplasm] ⇌ Glycine [cytosol] + H+ [cytosol]

4. uracil transport in via proton symport, reversible (periplasm)
   H+ [periplasm] + Uracil [periplasm] ⇌ H+ [cytosol] + Uracil [cytosol]
   Genes: SFV_1018

5. cytidine transport in via proton symport; reversible (periplasm)
   Cytidine [periplasm] + H+ [periplasm] ⇌ Cytidine [cytosol] + H+ [cytosol]

6. uridine transport in via proton symport; reversible (periplasm)
   H+ [periplasm] + Uridine [periplasm] ⇌ H+ [cytosol] + Uridine [cytosol]